Glycerophospholipid metabolism in Limosilactobacillus oris
Subsystem of Lactobacillus oris strain J-1 (Tjmoutinho/Lactobacillus), a genome-scale metabolic model of Limosilactobacillus oris. It holds 9 reactions and 13 genes.
The model file names no subsystems; reactions are grouped by the subsystem or pathway that their identifiers have in BiGG, VMH, KEGG or MetaCyc, so a group may be only a fragment of its pathway.

reaction | equation | compartment | EC | gene rule | PMID
sn-Glycero-3-phosphocholine glycerophosphohydrolase | H2O + Glycerophosphocholine -> H+ + Glycerol-3-phosphate + Choline | cytosol | 3.1.4.2, 3.1.4.46 | 1632_._6_._peg_._1067 or 1632_._6_._peg_._1892 or 1632_._6_._peg_._2851 | -
sn-Glycerol-3-phosphate:NADP+ 2-oxidoreductase | NADP + Glycerol-3-phosphate <-> NADPH + H+ + Glycerone-phosphate | cytosol | 1.1.1.94 | (1632_._6_._peg_._1554 or 1632_._6_._peg_._532) or (1632_._6_._peg_._1554 or 1632_._6_._peg_._532) | -
sn-Glycerol-3-phosphate:NAD+ 2-oxidoreductase | NAD + Glycerol-3-phosphate <-> NADH + H+ + Glycerone-phosphate | cytosol | 1.1.1.8, 1.1.1.94 | (1632_._6_._peg_._1554 or 1632_._6_._peg_._532) or (1632_._6_._peg_._1554 or 1632_._6_._peg_._532) | -
Acyl-CoA:glycerone-phosphate O-acyltransferase | Glycerone-phosphate + Acyl-CoA <-> CoA + Acylglycerone phosphate | cytosol | 2.3.1.42 | 1632_._6_._peg_._1546 or 1632_._6_._peg_._3050 or 1632_._6_._peg_._3051 or 1632_._6_._peg_._474 | -
sn-Glycero-3-phosphoethanolamine glycerophosphohydrolase | H2O + Glycerophosphoethanolamine <-> H+ + Glycerol-3-phosphate + Aminoethanol | cytosol | 3.1.4.2, 3.1.4.46 | 1632_._6_._peg_._1067 or 1632_._6_._peg_._1892 or 1632_._6_._peg_._2851 | -
CTP:sn-glycerol-3-phosphate cytidylyltransferase | CTP + Glycerol-3-phosphate -> PPi + CDPglycerol | cytosol | 2.7.7.39 | - | -
ethanolamine ammonia-lyase (acetaldehyde-forming) | Aminoethanol <-> NH3 + Acetaldehyde | cytosol | 4.3.1.7 | 1632_._6_._peg_._1794 or 1632_._6_._peg_._337 | -
ATP:choline phosphotransferase | ATP + Choline <-> ADP + H+ + Phosphocholine | cytosol | 2.7.1.32 | 1632_._6_._peg_._2663 | -
CTP:ethanolamine-phosphate cytidylyltransferase | CTP + Phosphoethanolamine <-> PPi + CDPethanolamine | cytosol | 2.7.7.14 | 1632_._6_._peg_._2538 | -

Genes: 1632_._6_._peg_._1794, 1632_._6_._peg_._337, 1632_._6_._peg_._1554, 1632_._6_._peg_._532, 1632_._6_._peg_._1067, 1632_._6_._peg_._1892, 1632_._6_._peg_._2851, 1632_._6_._peg_._2538, 1632_._6_._peg_._2663, 1632_._6_._peg_._1546, 1632_._6_._peg_._3050, 1632_._6_._peg_._3051, 1632_._6_._peg_._474